Cardiolipin Biosynthesis CL(14:0/16:0/14:0/18:2(9Z,12Z)) (PW201359)

Organism: Homo sapiens
Category: Metabolic

Summary
Cardiolipin (CL) is an important component of the inner mitochondrial membrane where it constitutes about 20% of the total lipid composition. It is essential for the optimal function of numerous enzymes that are involved in mitochondrial energy metabolism (Wikipedia). Cardiolipin biosynthesis occurs mainly in the mitochondria, but there also exists an alternative synthesis route for CDP-diacylglycerol that takes place in the endoplasmic reticulum. This second route may supplement this pathway. All membrane-localized enzymes are coloured dark green in the image. First, dihydroxyacetone phosphate (or glycerone phosphate) from glycolysis is used by the cytosolic enzyme glycerol-3-phosphate dehydrogenase [NAD(+)] to synthesize sn-glycerol 3-phosphate. Second, the mitochondrial outer membrane enzyme glycerol-3-phosphate acyltransferase esterifies an acyl-group to the sn-1 position of sn-glycerol 3-phosphate to form 1-acyl-sn-glycerol 3-phosphate (lysophosphatidic acid or LPA). Third, the enzyme 1-acyl-sn-glycerol-3-phosphate acyltransferase converts LPA into phosphatidic acid (PA or 1,2-diacyl-sn-glycerol 3-phosphate) by esterifying an acyl-group to the sn-2 position of the glycerol backbone. PA is then transferred to the inner mitochondrial membrane to continue cardiolipin synthesis. Fourth, magnesium-dependent phosphatidate cytidylyltransferase catalyzes the conversion of PA into CDP-diacylglycerol. Fifth, CDP-diacylglycerol--glycerol-3-phosphate 3-phosphatidyltransferase synthesizes phosphatidylglycerophosphate (PGP). Sixth, phosphatidylglycerophosphatase and protein-tyrosine phosphatase dephosphorylates PGP to form phosphatidylglycerol (PG). Last, cardiolipin synthase catalyzes the synthesis of cardiolipin by transferring a phosphatidyl group from a second CDP-diacylglycerol to PG. It requires a divalent metal cation cofactor.

Reactions among these elements
1. Dihydroxyacetone phosphate + NADH => Glycerol 3-phosphate + NAD; enzyme: Glycerol-3-phosphate dehydrogenase [NAD(+)], cytoplasmic (GPD1)
2. CDP-DG(14:0/16:0) + Glycerol 3-phosphate => PGP(14:0/16:0) + Cytidine monophosphate; enzyme: CDP-diacylglycerol--glycerol-3-phosphate 3-phosphatidyltransferase, mitochondrial
3. Tetradecanoyl-CoA  + Glycerol 3-phosphate => Coenzyme A + LysoPA(14:0/0:0); enzyme: Glycerol-3-phosphate acyltransferase (GPAM), glycerol-3-phosphate acyltransferase

Proteins
Glycerol-3-phosphate dehydrogenase [NAD(+)], cytoplasmic (GPD1, P21695); 1-Acyl-sn-glycerol-3-phosphate acyltransferase epsilon (AGPAT5, Q9NUQ2); Phosphatidate cytidylyltransferase 2 (CDS2, O95674); CDP-diacylglycerol--glycerol-3-phosphate 3-phosphatidyltransferase, mitochondrial (PGS1, Q32NB8); Phosphatidylglycerophosphatase and protein-tyrosine phosphatase 1 (PTPMT1, Q8WUK0); Cardiolipin synthase (CRLS1, Q9UJA2); Glycerol-3-phosphate acyltransferase

Genes in the diagram
GPAM

Metabolites
CDP-DG(14:0/16:0); CDP-DG(14:0/18:2(9Z,12Z)); Coenzyme A; Cytidine monophosphate; Cytidine triphosphate; Dihydroxyacetone phosphate; Glycerol 3-phosphate; Hydrogen Ion; LysoPA(14:0/0:0); NAD; NADH; PA(14:0/16:0); PG(16:0/16:0); PGP(14:0/16:0); Phosphate; Pyrophosphate; Tetradecanoyl-CoA ; Water

References
PMID 16678169, PMID 21173190, PMID 22409430, PMID 16460752